BiGGr 562_59215, a genome-scale metabolic model of Escherichia coli (genome 562.59215): subsystems with one or two reactions
The model file names no subsystems; reactions are grouped by the subsystem or pathway that their identifiers have in BiGG, VMH, KEGG or MetaCyc, so a group may be only a fragment of its pathway.

1. inorganic diphosphatase
   H2O + diphosphate(3-) -> hydron + 2 phosphate  (cytosol)
   Genes: OOONHCIN_00454 or OOONHCIN_00680 or OOONHCIN_03809
Subsystem: Inorganic polyphosphates metabolism

1. malate dehydrogenase, EC 1.1.1.299, 1.1.1.37
   (S)-malate(2-) + NAD(1-) <-> hydron + NADH(2-) + oxaloacetate(2-)  (cytosol)
   Genes: OOONHCIN_03975
Subsystem: Vitamins & Cofactor Biosynthesis

1. NAD diphosphatase, EC 3.6.1.22, 3.6.1.9
   H2O + NAD(1-) -> adenosine 5'-monophosphate(2-) + 2 hydron + NMN(-)  (cytosol)
   Genes: OOONHCIN_04780 or OOONHCIN_00829
Subsystem: Nicotinate and nicotinamide metabolism

1. UDP-N-acetylglucosamine 1-carboxyvinyltransferase
   phosphonatoenolpyruvate + UDP-N-acetyl-alpha-D-glucosamine(2-) -> phosphate + UDP-N-acetyl-3-O-(1-carboxylatovinyl)-alpha-D-glucosamine(3-)  (cytosol)
   Genes: OOONHCIN_03933
Subsystem: Cell Wall/Membrane/Envelope Metabolism

1. 6-hydroxymethyl-dihydropterin pyrophosphokinase
   2-amino-6-(hydroxymethyl)-7,8-dihydropteridin-4-ol + ATP(4-) -> (2-amino-4-hydroxy-7,8-dihydropteridin-6-yl)methyl diphosphate(3-) + adenosine 5'-monophosphate(2-) + hydron  (cytosol)
   Genes: OOONHCIN_03455
Subsystem: Folate biosynthesis

1. uricase, EC 1.7.3.3
   2 H2O + dioxygen + 7H-purine-2,6,8-triol -> 1-(5-hydroxy-2-oxo-2,3-dihydroimidazol-4-yl)urea + CO2 + hydrogen peroxide  (cytosol)
Subsystem: Nucleotides and nucleic acids

1. Phosphofructokinase
   ATP(4-) + D-tagatopyranose 1-phosphate(2-) -> ADP(3-) + hydron + D-tagatofuranose 1,6-bisphosphate(4-)  (cytosol)
   Genes: OOONHCIN_04693
Subsystem: Carbohydrate Metabolism

1. aspartate carbamoyltransferase, EC 2.1.3.2
   L-aspartate(1-) + carbamoyl phosphate(2-) -> N-carbamoyl-L-aspartate(2-) + hydron + phosphate  (cytosol)
   Genes: (OOONHCIN_03792 and OOONHCIN_03791) or OOONHCIN_03791
Subsystem: Pyrimidine metabolism

1. threonine synthase
   H2O + O-phosphonato-L-homoserine(2-) -> phosphate + L-threonine zwitterion  (cytosol)
   Genes: OOONHCIN_03646
2. histidinol-phosphatase
   H2O + L-histidinol phosphate(1-) -> L-histidinol(1+) + phosphate  (cytosol)
   Genes: OOONHCIN_01310
Subsystem: Amino Acid Metabolism

1. betaine-aldehyde dehydrogenase, EC 1.2.1.8
   betaine aldehyde + H2O + NAD(1-) -> glycine betaine + 2 hydron + NADH(2-)  (cytosol)
   Genes: OOONHCIN_03246
Subsystem: Glycine, serine and threonine metabolism

1. betaine-aldehyde dehydrogenase, EC 1.2.1.8
   betaine aldehyde + H2O + NADP(3-) -> glycine betaine + 2 hydron + NADPH(4-)  (cytosol)
   Genes: OOONHCIN_03246
Subsystem: Alternate Carbon and Nitrogen source, Amines and Polyamines Metabolism

1. a-galactosidase (melibiose), EC 3.2.1.20, 3.2.1.22
   H2O + melibiose -> alpha-D-galactose + D-glucopyranose  (cytosol)
   Genes: OOONHCIN_04912
Subsystem: Galactose metabolism

1. phosphoribosyl-AMP cyclohydrolase, EC 3.5.4.19
   H2O + 1-(5-phosphonato-beta-D-ribosyl)-5'-AMP(4-) -> 1-(5-phospho-beta-D-ribosyl)-5-[(5-phospho-beta-D-ribosylamino)methylideneamino]imidazole-4-carboxamide(4-)  (cytosol)
   Genes: OOONHCIN_01306
Subsystem: Amino acids and related molecules

1. catalase, EC 1.11.1.21, 1.11.1.6
   2 hydrogen peroxide -> 2 H2O + dioxygen  (cytosol)
   Genes: OOONHCIN_01762 or OOONHCIN_04720
Subsystem: ROS Detoxification

1. choline dehydrogenase, EC 1.1.1, 1.1.1.1
   choline + NAD(1-) -> betaine aldehyde + hydron + NADH(2-)  (cytosol)
   Genes: OOONHCIN_03247
Subsystem: Other Amino Acid Metabolism

1. gluconokinase, EC 2.7.1.12
   ATP(4-) + D-gluconate -> 6-phosphonatooxy-D-gluconate + ADP(3-) + hydron  (cytosol)
   Genes: OOONHCIN_04173 or OOONHCIN_03764
2. tartronate semialdehyde reductase, EC 1.1.1, 1.1.1.60
   2-hydroxy-3-oxopropanoate + hydron + NADH(2-) <-> D-glycerate + NAD(1-)  (cytosol)
   Genes: OOONHCIN_03084 or OOONHCIN_03870
Subsystem: Carbohydrates and related molecules

1. Trans-aconitate methyltransferase, EC 2.1.1.144
   trans-aconitate(3-) + (S)-S-adenosyl-L-methionine -> (2E)-3-(methoxycarbonyl)pent-2-enedioate(2-) + S-adenosyl-L-homocysteine zwitterion  (cytosol)
   Genes: OOONHCIN_01942
2. aconitate isomerase (spontaneous), EC 5.3.3.7
   trans-aconitate(3-) <-> cis-aconitate(3-)  (cytosol)
   Genes: none (spontaneous)
Subsystem: Alternate Carbon

1. ATP maintenance requirement, EC 3.6.1.15, 3.6.1.3, 3.6.1.5
   ATP(4-) + H2O -> ADP(3-) + hydron + phosphate  (cytosol)
Subsystem: Biomass and maintenance functions

1. 3-oxoadipyl-CoA thiolase, EC 2.3.1.16, 2.3.1.174
   coenzyme A(4-) + 3-oxoadipyl-CoA(5-) -> acetyl-CoA(4-) + succinyl-CoA(5-)  (cytosol)
   Genes: OOONHCIN_02088
Subsystem: Benzoate degradation

1. glutathione peridoxase, EC 1.11.1.9
   2 glutathionate(1-) + hydrogen peroxide -> glutathione disulfide(2-) + 2 H2O  (cytosol)
   Genes: OOONHCIN_01784
Subsystem: Glutathione metabolism

1. Pyridoxine:NADP+4-oxidoreductase, EC 1.1.1.65
   NADP(3-) + pyridoxine -> hydron + NADPH(4-) + pyridoxal  (cytosol)
   Genes: OOONHCIN_02084
Subsystem: Vitamin B6 metabolism